Sphingolipid metabolism - Salmonella enterica subsp. enterica serovar Enteritidis OLF-SE1-1019-1
KEGG pathway senl00600
Organism: Salmonella enterica subsp. enterica serovar Enteritidis OLF-SE1-1019-1 (Prokaryotes > Bacteria > Enterobacteria > Salmonella)
Derived from the reference map by orthology, which does not show that the pathway is active here.
Class: Metabolism > Lipid metabolism

## Reactions
- Digalactosylceramide => Galactosylceramide. Digalactosylceramide + H2O <=> Galactosylceramide + D-Galactose (R04019, EC 3.2.1.22). Catalysed by alpha-galactosidase: IY59_21560.
- alpha-D-Galactosyl-(1->4)-beta-D-galactosyl-(1->4)-beta-D-glucosyl-(1<->1)-ceramide => Lactosylceramide. alpha-D-Galactosyl-(1->4)-beta-D-galactosyl-(1->4)-beta-D-glucosyl-(1<->1)-ceramide + H2O <=> D-Galactose + Lactosylceramide (R03618, EC 3.2.1.22). Catalysed by alpha-galactosidase: IY59_21560.
